One subsystem of MAG9 (Sahak212/metabolic_models), a genome-scale metabolic model of an organism or community that the file does not name: 5 reactions and 1 gene.

- Acetate + Butyryl-CoA <-> Acetyl-CoA + Butyrate in the cytosol. Butanoyl-CoA:acetate CoA-transferase (EC 2.8.3.1, 2.8.3.8), encoded by contig_64_pilon_pilon_407122_407976.
- Acetate + Acetoacetyl-CoA <-> Acetyl-CoA + Acetoacetate in the cytosol. Acetoacetyl-CoA:acetate CoA-transferase (EC 2.8.3.1, 2.8.3.8), encoded by contig_64_pilon_pilon_407122_407976.
- H+ + Acetyl-CoA + 3-Hydroxy-5-oxohexanoate <-> Acetate + 3-Hydroxy-5-oxohexanoyl-CoA in the cytosol. 3-hydroxy-5-oxohexanoyl-CoA:acetate CoA-transferase (EC 2.8.3.1, 2.8.3.8), encoded by contig_64_pilon_pilon_407122_407976.
- Acetate + Acyl-CoA -> H+ + Acetyl-CoA + Alkanate in the cytosol. Acyl-CoA:acetate CoA-transferase (EC 2.8.3.1, 2.8.3.8), encoded by contig_64_pilon_pilon_407122_407976.
- Acetyl-CoA + Hexanoate <-> Acetate + Hexanoyl-CoA in the cytosol. Acetyl-CoA:hexanoate-CoA transferase (EC 2.8.3.1, 2.8.3.8), encoded by contig_64_pilon_pilon_407122_407976.

Subsystem: PHLOROGLUCINOL-DEG-PWY